Cardiolipin Biosynthesis CL(8:0/15:0/i-16:0/i-24:0) (SMP0231895, PW233638)

Organism: Homo sapiens
Category: Metabolite Pathway / Metabolic

Description:
Cardiolipin (CL) is an important component of the inner mitochondrial membrane where it constitutes about 20% of the total lipid composition. It is essential for the optimal function of numerous enzymes that are involved in mitochondrial energy metabolism (Wikipedia). Cardiolipin biosynthesis occurs mainly in the mitochondria, but there also exists an alternative synthesis route for CDP-diacylglycerol that takes place in the endoplasmic reticulum. This second route may supplement this pathway. All membrane-localized enzymes are coloured dark green in the image. First, dihydroxyacetone phosphate (or glycerone phosphate) from glycolysis is used by the cytosolic enzyme glycerol-3-phosphate dehydrogenase [NAD(+)] to synthesize sn-glycerol 3-phosphate. Second, the mitochondrial outer membrane enzyme glycerol-3-phosphate acyltransferase esterifies an acyl-group to the sn-1 position of sn-glycerol 3-phosphate to form 1-acyl-sn-glycerol 3-phosphate (lysophosphatidic acid or LPA). Third, the enzyme 1-acyl-sn-glycerol-3-phosphate acyltransferase converts LPA into phosphatidic acid (PA or 1,2-diacyl-sn-glycerol 3-phosphate) by esterifying an acyl-group to the sn-2 position of the glycerol backbone. PA is then transferred to the inner mitochondrial membrane to continue cardiolipin synthesis. Fourth, magnesium-dependent phosphatidate cytidylyltransferase catalyzes the conversion of PA into CDP-diacylglycerol. Fifth, CDP-diacylglycerol--glycerol-3-phosphate 3-phosphatidyltransferase synthesizes phosphatidylglycerophosphate (PGP). Sixth, phosphatidylglycerophosphatase and protein-tyrosine phosphatase dephosphorylates PGP to form phosphatidylglycerol (PG). Last, cardiolipin synthase catalyzes the synthesis of cardiolipin by transferring a phosphatidyl group from a second CDP-diacylglycerol to PG. It requires a divalent metal cation cofactor.

Proteins:
Glycerol-3-phosphate dehydrogenase [NAD(+)], cytoplasmic (GPD1, P21695); 1-Acyl-sn-glycerol-3-phosphate acyltransferase epsilon (AGPAT5, Q9NUQ2); Phosphatidate cytidylyltransferase 2 (CDS2, O95674); CDP-diacylglycerol--glycerol-3-phosphate 3-phosphatidyltransferase, mitochondrial (PGS1, Q32NB8); Phosphatidylglycerophosphatase and protein-tyrosine phosphatase 1 (PTPMT1, Q8WUK0); Cardiolipin synthase (CRLS1, Q9UJA2); Glycerol-3-phosphate acyltransferase

Genes in the diagram:
GPAM

Metabolites:
CDP-DG(i-16:0/i-24:0); Coenzyme A; Cytidine monophosphate; Cytidine triphosphate; Dihydroxyacetone phosphate; Glycerol 3-phosphate; Hydrogen Ion; LysoPA(8:0/0:0); NAD; NADH; Octanoyl-CoA; PA(8:0/15:0); Pentadecanoyl-CoA; PG(16:0/16:0); Phosphate; Pyrophosphate; Water

Reactions among these elements:
1. Dihydroxyacetone phosphate + NADH => Glycerol 3-phosphate + NAD; enzyme: Glycerol-3-phosphate dehydrogenase [NAD(+)], cytoplasmic (GPD1)
2. Octanoyl-CoA + Glycerol 3-phosphate => Coenzyme A + LysoPA(8:0/0:0); enzyme: Glycerol-3-phosphate acyltransferase (GPAM)
3. LysoPA(8:0/0:0) + Pentadecanoyl-CoA => Coenzyme A + PA(8:0/15:0); enzyme: 1-Acyl-sn-glycerol-3-phosphate acyltransferase epsilon

References:
PMID 16678169, PMID 21173190, PMID 22409430, PMID 16460752, PMID 24549054, PMID 7772607, PMID 14702039, PMID 17974005